AGORA2 Escherichia coli 96 0939: Tetrahydrobiopterin metabolism
Organism: Escherichia coli 96 0939
3 reactions and 2 genes.

1. 6, 7-Dihydropteridine Reductase, EC 1.5.1.34
   6,7-dihydrobiopterin + H+ + NADH => NAD+ + 5,6,7,8-tetrahydrobiopterin  (cytosol)
   Genes: BE40_RS21295
   MetaNetX MNXR97436

2. GTP Cyclohydrolase I, EC 3.5.4.16
   GTP + H2O => 7,8-dihydroneopterin 3-triphosphate(4-) + Formate + H+  (cytosol)
   Genes: 1005412.3.2976_1.peg
   Rhea 17476; KEGG R00424; MetaNetX MNXR100453

3. NADPH:6, 7-Dihydropteridine Oxidoreductase Ec:1.5.1.34
   6,7-dihydrobiopterin + H+ + NADPH => NADP+ + 5,6,7,8-tetrahydrobiopterin  (cytosol)
   Genes: BE40_RS21295
   MetaNetX MNXR105334